Cardiolipin Biosynthesis CL(18:2(9Z,12Z)/16:1(9Z)/18:4(6Z,9Z,12Z,15Z)/18:4(6Z,9Z,12Z,15Z)) (SMP0217108)

Organism: Homo sapiens
Category: Metabolite Pathway / Metabolic

Description:
Cardiolipin (CL) is an important component of the inner mitochondrial membrane where it constitutes about 20% of the total lipid composition. It is essential for the optimal function of numerous enzymes that are involved in mitochondrial energy metabolism (Wikipedia). Cardiolipin biosynthesis occurs mainly in the mitochondria, but there also exists an alternative synthesis route for CDP-diacylglycerol that takes place in the endoplasmic reticulum. This second route may supplement this pathway. All membrane-localized enzymes are coloured dark green in the image. First, dihydroxyacetone phosphate (or glycerone phosphate) from glycolysis is used by the cytosolic enzyme glycerol-3-phosphate dehydrogenase [NAD(+)] to synthesize sn-glycerol 3-phosphate. Second, the mitochondrial outer membrane enzyme glycerol-3-phosphate acyltransferase esterifies an acyl-group to the sn-1 position of sn-glycerol 3-phosphate to form 1-acyl-sn-glycerol 3-phosphate (lysophosphatidic acid or LPA). Third, the enzyme 1-acyl-sn-glycerol-3-phosphate acyltransferase converts LPA into phosphatidic acid (PA or 1,2-diacyl-sn-glycerol 3-phosphate) by esterifying an acyl-group to the sn-2 position of the glycerol backbone. PA is then transferred to the inner mitochondrial membrane to continue cardiolipin synthesis. Fourth, magnesium-dependent phosphatidate cytidylyltransferase catalyzes the conversion of PA into CDP-diacylglycerol. Fifth, CDP-diacylglycerol--glycerol-3-phosphate 3-phosphatidyltransferase synthesizes phosphatidylglycerophosphate (PGP). Sixth, phosphatidylglycerophosphatase and protein-tyrosine phosphatase dephosphorylates PGP to form phosphatidylglycerol (PG). Last, cardiolipin synthase catalyzes the synthesis of cardiolipin by transferring a phosphatidyl group from a second CDP-diacylglycerol to PG. It requires a divalent metal cation cofactor.

References:
PMID 16678169, PMID 21173190, PMID 22409430, PMID 18238778, PMID 16460752, PMID 24549054, PMID 7772607, PMID 14702039, PMID 17974005